Glycine, serine and threonine metabolism in Cutibacterium acnes 266
Subsystem of 909952.3 (emmamglass/PATHGENN), a genome-scale metabolic model of Cutibacterium acnes 266. It holds 23 reactions and 28 genes.
The model file names no subsystems; reactions are grouped by the subsystem or pathway that their identifiers have in BiGG, VMH, KEGG or MetaCyc, so a group may be only a fragment of its pathway.
The model names genes by KEGG entries, such as pak:HMPREF0675_3526. These are probably homologs, not this organism's own genes.

1. 3Php Transaminase, EC 2.6.1.52
   phosphoserine + 2-Oxoglutarate <=> 3-Phosphonooxypyruvate + L-Glutamate  (cytosol)
   Genes: pak:HMPREF0675_3526

2. Phosphoglycerate Dehydrogenase, EC 1.1.1.95
   NAD + 3-Phosphoglycerate <=> NADH + H+ + 3-Phosphonooxypyruvate  (cytosol)
   Genes: paw:PAZ_c13240 or pgb:H744_2c0793

3. Creatine amidinohydrolase, EC 3.5.3.3
   Creatine + H2O => Urea + Sarcosine  (cytosol)
   Genes: rsp:RSP_1752 or rsq:Rsph17025_2498

4. D-Glycerate Dehydrogenase, EC 1.1.1.26, 1.1.1.29, 1.1.1.81
   Glycerate + NAD <=> Hydroxypyruvate + NADH + H+  (cytosol)
   Genes: paw:PAZ_c23440

5. ATP:L-homoserine O-phosphotransferase, EC 2.7.1.39
   L-Homoserine + ATP => O-Phospho-L-homoserine + ADP + H+  (cytosol)
   Genes: paw:PAZ_c13060

6. O-Phospho-L-homoserine phospho-lyase (adding water), EC 4.2.3.1, 4.2.99.2
   H2O + O-Phospho-L-homoserine => Phosphate + L-Threonine  (cytosol)
   Genes: pak:HMPREF0675_4320

7. L-Threonine:NAD+ oxidoreductase, EC 1.1.1.103
   L-Threonine + NAD <=> L-2-Amino-acetoacetate + NADH + H+  (cytosol)
   Genes: paw:PAZ_c04150

8. Acetyl-Coa:Glycine C-Acetyltransferase, EC 2.3.1.29
   Acetyl-CoA + Glycine <=> CoA + L-2-Amino-acetoacetate  (cytosol)
   Genes: paw:PAZ_c04160

9. Aminoacetone:Oxygen Oxidoreductase(Deaminating), EC 1.4.3.21, 1.4.3.4
   Aminoacetone + H2O + O2 => 2-Oxopropanal + NH3 + H2O2  (cytosol)
   Genes: pak:HMPREF0675_3297

10. Aspartate Kinase, EC 2.7.2.4
   ATP + L-Aspartate <=> ADP + 4-Phospho-L-aspartate  (cytosol)
   Genes: pac:PPA2148

11. Aspartate-Semialdehyde Dehydrogenase, EC 1.2.1.11
   4-Phospho-L-aspartate + NADPH + H+ <=> L-Aspartate4-semialdehyde + NADP + Phosphate  (cytosol)
   Genes: pav:TIA2EST22_01605

12. Homoserine Dehydrogenase, EC 1.1.1.3
   NAD + L-Homoserine <=> NADH + H+ + L-Aspartate4-semialdehyde  (cytosol)
   Genes: paw:PAZ_c13080

13. Homoserine Dehydrogenase, EC 1.1.1.3
   NADP + L-Homoserine <=> NADPH + H+ + L-Aspartate4-semialdehyde  (cytosol)
   Genes: paw:PAZ_c13080

14. L-O-Phosphoserine phosphohydrolase, EC 3.1.3.3
   H2O + phosphoserine => Phosphate + L-Serine  (cytosol)
   Genes: paw:PAZ_c21380

15. L-Serine Ammonia-Lyase, EC 4.2.1.13, 4.3.1.17, 4.3.1.19
   L-Serine => NH3 + Pyruvate  (cytosol)
   Genes: pad:TIIST44_06720

16. Tryptophan Synthase, EC 4.2.1.20
   L-Serine + Indoleglycerol phosphate <=> H2O + L-Tryptophan + Glyceraldehyde3-phosphate  (cytosol)
   Genes: pac:PPA1132 or pav:TIA2EST22_05620

17. L-Serine Hydro-Lyase (Adding Hydrogen Sulfide, L-Cysteine-Forming), EC 4.2.1.22
   L-Serine + H+ + H2S <=> H2O + L-Cysteine  (cytosol)
   Genes: arl:AFL94_12370 or muh:HYN43_005410

18. CYSTATHIONINE-BETA-SYNTHASE-RXN, EC 4.2.1.22
   L-Serine + Homocysteine <=> H2O + (2R)-2-azaniumyl-4-{[(2R)-2-azaniumyl-2-carboxylatoethyl]sulfanyl}butanoate  (cytosol)
   Genes: arl:AFL94_12370 or muh:HYN43_005410

19. 5,10-Methylenetetrahydrofolate:glycine hydroxymethyltransferase, EC 2.1.2.1
   L-Serine + Tetrahydrofolate <=> H2O + Glycine + 5-10-Methylenetetrahydrofolate  (cytosol)
   Genes: paw:PAZ_c03860

20. Glycine-Cleavage Complex (Lipoylprotein), Mitochondrial, EC 1.4.4.2
   Lipoylprotein + Glycine + H+ <=> S-Aminomethyldihydrolipoylprotein + CO2  (cytosol)
   Genes: pacn:TIA1EST1_03750

21. S-Aminomethyldihydrolipoylprotein:(6S)-Tetrahydrofolate Aminomethyltransferase (Ammonia-Forming), EC 2.1.2.10
   Tetrahydrofolate + S-Aminomethyldihydrolipoylprotein <=> Dihydrolipolprotein + NH3 + 5-10-Methylenetetrahydrofolate  (cytosol)
   Genes: naj:B1756_10535 or pav:TIA2EST22_03765

22. dihydrolipoylprotein:NAD+ oxidoreductase, EC 1.8.1.4
   NAD + Dihydrolipolprotein <=> NADH + H+ + Lipoylprotein  (cytosol)
   Genes: pax:TIA2EST36_06080 or dru:Desru_3401 or mac:MA_1652

23. Arginine-Glycine Transamidinase, EC 2.1.4.1
   Glycine + L-Arginine <=> Glycocyamine + Ornithine  (cytosol)
   Genes: pac:PPA0632

Genes: pak:HMPREF0675_3526, pad:TIIST44_06720, rsp:RSP_1752, rsq:Rsph17025_2498, pacn:TIA1EST1_03750, paw:PAZ_c23440, paw:PAZ_c13060, naj:B1756_10535, pav:TIA2EST22_03765, paw:PAZ_c04150, pac:PPA1132, pav:TIA2EST22_05620, pax:TIA2EST36_06080, dru:Desru_3401, mac:MA_1652, pak:HMPREF0675_3297, arl:AFL94_12370, muh:HYN43_005410, paw:PAZ_c13240, pgb:H744_2c0793, paw:PAZ_c03860, pav:TIA2EST22_01605, pac:PPA0632, pak:HMPREF0675_4320, pac:PPA2148, paw:PAZ_c04160, paw:PAZ_c13080, paw:PAZ_c21380